Glucosinolate biosynthesis in Odoribacter splanchnicus
Subsystem of 28118.6 (emmamglass/PATHGENN), a genome-scale metabolic model of Odoribacter splanchnicus. It holds 6 reactions and 2 genes.
The model file names no subsystems; reactions are grouped by the subsystem or pathway that their identifiers have in BiGG, VMH, KEGG or MetaCyc, so a group may be only a fragment of its pathway.
Identifiers like osp:Odosp_0924 are KEGG genes, often of other species, which seem to stand in for this genome's matching genes.

1. 2-(2'-methylthio)ethylmalate hydroxymutase (rxn13975_c), EC 5.4.4.-
   2-(2'-Methylthio)ethylmalate <-> 3-(2'-Methylthio)ethylmalate  (cytosol)
   Genes: osp:Odosp_0924 or osp:Odosp_2903

2. 2-(3'-methylthio)heptylmalate hydroxymutase (rxn14156_c), EC 5.4.4.-
   2-(7'-Methylthio)heptylmalate <-> 3-(7'-Methylthio)heptylmalate  (cytosol)
   Genes: osp:Odosp_0924 or osp:Odosp_2903

3. 2-(3'-methylthio)butylmalate hydroxymutase (rxn14059_c), EC 5.4.4.-
   2-(4'-Methylthio)butylmalate <-> 3-(4'-Methylthio)butylmalate  (cytosol)
   Genes: osp:Odosp_0924 or osp:Odosp_2903

4. 2-(3'-methylthio)pentylmalate hydroxymutase (rxn14278_c), EC 5.4.4.-
   2-(5'-Methylthio)pentylmalate <-> 3-(5'-Methylthio)pentylmalate  (cytosol)
   Genes: osp:Odosp_0924 or osp:Odosp_2903

5. 2-(3'-methylthio)hexylmalate hydroxymutase (rxn13995_c), EC 5.4.4.-
   2-(6'-Methylthio)hexylmalate <-> 3-(6'-Methylthio)hexylmalate  (cytosol)
   Genes: osp:Odosp_0924 or osp:Odosp_2903

6. 2-(3'-methylthio)propylmalate hydroxymutase (rxn14248_c), EC 5.4.4.-
   2-(3'-Methylthio)propylmalate <-> 3-(3'-Methylthio)propylmalate  (cytosol)
   Genes: osp:Odosp_0924 or osp:Odosp_2903